R_reduced_model_CF_WT_P4_Bio143 (LewisLabUCSD/iCHO3K): genome-scale metabolic model of an organism or community that the file does not name
File R_reduced_model_CF_WT_P4_Bio143.mat in the GitHub repository LewisLabUCSD/iCHO3K.

The model has 8447 reactions, 4671 metabolites and 2927 genes. Metabolites by compartment: cytosol 1586, extracellular space 804, mitochondrion 768, endoplasmic reticulum 511, peroxisome 401, Golgi apparatus 248, lysosome 242, nucleus 110, mitochondrial intermembrane space 1.

Subsystems (reactions, genes):
- TRANSPORT, EXTRACELLULAR: 1853, 342
- FATTY ACID METABOLISM: 1477, 136
- EXTRACELLULAR EXCHANGE: 704, 0
- TRANSPORT, MITOCHONDRIAL: 435, 91
- TRANSPORT, ENDOPLASMIC RETICULAR: 251, 46
- EXCHANGE/DEMAND/SINK: 209, 66
- NUCLEOTIDE METABOLISM: 193, 166
- CHOLESTEROL METABOLISM: 190, 35
- BILE ACID SYNTHESIS: 174, 62
- UNASSIGNED: 171, 602
- TRANSPORT, PEROXISOMAL: 149, 30
- SPHINGOLIPID METABOLISM: 120, 122
- GLYCEROPHOSPHOLIPID METABOLISM: 111, 143
- TRANSPORT, GOLGI APPARATUS: 103, 43
- TRANSPORT, LYSOSOMAL: 103, 37
- STEROID METABOLISM: 89, 54
- EICOSANOID METABOLISM: 83, 59
- TRANSPORT, NUCLEAR: 79, 3
- KERATAN SULFATE METABOLISM: 76, 13
- GLYCOSPHINGOLIPID METABOLISM: 75, 76
- TYROSINE METABOLISM: 73, 54
- INOSITOL PHOSPHATE METABOLISM: 70, 106
- FOLATE METABOLISM: 60, 13
- TRYPTOPHAN METABOLISM: 58, 66
- PYRIMIDINE METABOLISM: 56, 47
- PURINE METABOLISM: 54, 48
- VITAMIN A METABOLISM: 50, 34
- R GROUP SYNTHESIS: 50, 0
- BLOOD GROUP SYNTHESIS: 48, 28
- GLYCOLYSIS/GLUCONEOGENESIS: 47, 93
- UREA CYCLE: 46, 44
- CHONDROITIN SYNTHESIS: 45, 40
- CHONDROITIN SULFATE DEGRADATION: 44, 13
- ARGININE AND PROLINE METABOLISM: 42, 32
- PENTOSE PHOSPHATE PATHWAY: 41, 34
- NAD METABOLISM: 41, 54
- GLYCINE, SERINE, ALANINE AND THREONINE METABOLISM: 40, 38
- PHOSPHATIDYLINOSITOL PHOSPHATE METABOLISM: 37, 34
- VALINE, LEUCINE, AND ISOLEUCINE METABOLISM: 36, 41
- O-GLYCAN SYNTHESIS: 35, 66
- STARCH AND SUCROSE METABOLISM: 35, 17
- METHIONINE AND CYSTEINE METABOLISM: 34, 36
- PYRUVATE METABOLISM: 34, 42
- N-GLYCAN METABOLISM: 33, 32
- AMINOSUGAR METABOLISM: 32, 33
- ANDROGEN AND ESTROGEN SYNTHESIS AND METABOLISM: 28, 36
- PHENYLALANINE METABOLISM: 27, 47
- HEPARAN SULFATE DEGRADATION: 27, 8
- CITRIC ACID CYCLE: 26, 31
- LYSINE METABOLISM: 26, 51
- INTRACELLULAR DEMAND: 24, 0
- FRUCTOSE AND MANNOSE METABOLISM: 23, 30
- TETRAHYDROBIOPTERIN METABOLISM: 23, 9
- KERATAN SULFATE SYNTHESIS: 22, 22
- COA METABOLISM: 22, 15
- ARACHIDONIC ACID METABOLISM: 22, 20
- UBIQUINONE AND OTHER TERPENOID-QUINONE SYNTHESIS: 21, 7
- ALANINE AND ASPARTATE METABOLISM: 19, 19
- GLUTATHIONE METABOLISM: 19, 20
- PROTEIN ASSEMBLY: 17, 30
- PROTEIN DEGRADATION: 17, 1
- GLUTAMATE METABOLISM: 16, 19
- PORPHYRIN METABOLISM: 16, 16
- GALACTOSE METABOLISM: 16, 23
- BIOMASS: 15, 97
- GLYOXYLATE AND DICARBOXYLATE METABOLISM: 15, 32
- BETA-ALANINE METABOLISM: 13, 26
- CYTOCHROME METABOLISM: 13, 26
- BIOTIN METABOLISM: 12, 2
- GLYCEROLIPID METABOLISM: 12, 26
- VITAMIN B6 METABOLISM: 11, 7
- VITAMIN D METABOLISM: 11, 6
- PROPANOATE METABOLISM: 11, 19
- HISTIDINE METABOLISM: 10, 21
- OXIDATIVE PHOSPHORYLATION: 10, 130
- TAURINE AND HYPOTAURINE METABOLISM: 9, 8
- ASCORBATE AND ALDARATE METABOLISM: 9, 5
- ROS DETOXIFICATION: 8, 9
- C5-BRANCHED DIBASIC ACID METABOLISM: 8, 4
- INTRACELLULAR SOURCE/SINK: 8, 0
- VITAMIN B2 METABOLISM: 7, 6
- GLYCOSYLPHOSPHATIDYLINOSITOL-ANCHOR BIOSYNTHESIS: 7, 6
- SQUALENE AND CHOLESTEROL SYNTHESIS: 6, 7
- THIAMINE METABOLISM: 6, 2
- BUTANOATE METABOLISM: 6, 10
- PEPTIDE METABOLISM: 5, 0
- HYALURONAN METABOLISM: 5, 9
- CYSTEINE METABOLISM: 4, 4
- SELENOAMINO ACID METABOLISM: 4, 2
- PENTOSE AND GLUCURONATE INTERCONVERSIONS: 3, 3
- PROTEIN MODIFICATION: 3, 199
- NUCLEOTIDE SALVAGE PATHWAY: 3, 2
- CARNITINE SHUTTLE: 3, 2
- LIMONENE AND PINENE DEGRADATION: 3, 4
- D-ALANINE METABOLISM: 3, 3
- METHIONINE METABOLISM: 2, 3
- GLYCAN AND GLYCOSAMINOGLYCAN METABOLISM: 2, 4
- AMINO ACID DERIVATIVE: 1, 3
- STILBENE, COUMARINE AND LIGNIN SYNTHESIS: 1, 0
- FATTY ACID OXIDATION: 1, 3

Biomass reaction biomass function of CHO non-producing cell line: 29.8303 atp c10h12n5o13p3 [cytosol] + 29.8303 h2o [cytosol] + 0.0954 DNA [nucleus] + 0.025686 glycogen, structure 2 (glycogenin-1,6-{7[1,4-glc], 4[1,4-glc]}) [cytosol] + 4.8676 Biomass Protein [cytosol] + rna (biomass) [cytosol] + 0.195325 Biomass Lipids [cytosol] => 29.8303 proton [cytosol] + 29.8303 phosphate [cytosol] + 29.8303 adp c10h12n5o10p2 [cytosol]

Biomass reaction biomass function of CHO producing cell line: 29.8303 atp c10h12n5o13p3 [cytosol] + 29.8303 h2o [cytosol] + 0.025686 glycogen, structure 2 (glycogenin-1,6-{7[1,4-glc], 4[1,4-glc]}) [cytosol] + 0.08398 dna (producer) [nucleus] + 5.27194 Biomass Producing Protein [cytosol] + rna (biomass) [cytosol] + 0.18058 Biomass Producing Lipids [cytosol] => 29.8303 proton [cytosol] + 29.8303 phosphate [cytosol] + 29.8303 adp c10h12n5o10p2 [cytosol]